A KEGG organism pathway
Organism: Streptomyces sp. VN1 (Prokaryotes > Bacteria > Actinomycetota > Streptomyces)
The steps and any description are KEGG's general ones. This genome's genes are matched to them by orthology.
Only part of this genome's gene assignments is listed here.

## Reactions
* UDP-glucose => UDP-glucuronate. UDP-glucose + H2O + 2 NAD+ <=> UDP-glucuronate + 2 NADH + 2 H+ (R00286, EC 1.1.1.22). Catalysed by UDPglucose 6-dehydrogenase: EZV63_13665.
* D-glycero-beta-D-manno-Heptose 7-phosphate => D-glycero-beta-D-manno-Heptose 1,7-bisphosphate. ATP + D-glycero-beta-D-manno-Heptose 7-phosphate <=> ADP + D-glycero-beta-D-manno-Heptose 1,7-bisphosphate (R05646, EC 2.7.1.167). Catalysed by D-beta-D-heptose 7-phosphate kinase / D-beta-D-heptose 1-phosphate adenosyltransferase: rfaE2 (EZV63_29240).
* D-glycero-beta-D-manno-Heptose 1-phosphate => ADP-D-glycero-beta-D-manno-heptose. ATP + D-glycero-beta-D-manno-Heptose 1-phosphate <=> Diphosphate + ADP-D-glycero-beta-D-manno-heptose (R05644, EC 2.7.7.70). Catalysed by D-beta-D-heptose 7-phosphate kinase / D-beta-D-heptose 1-phosphate adenosyltransferase: rfaE2.
* D-Glucose 1-phosphate => dTDP-glucose. dTTP + D-Glucose 1-phosphate <=> Diphosphate + dTDP-glucose (R02328, EC 2.7.7.24). Catalysed by glucose-1-phosphate thymidylyltransferase: rfbA (EZV63_00125).
* D-Glucose 1-phosphate <=> UDP-glucose. UTP + D-Glucose 1-phosphate <=> Diphosphate + UDP-glucose (R00289, EC 2.7.7.9). Catalysed by UTP--glucose-1-phosphate uridylyltransferase: galU (EZV63_11120), galU (EZV63_14350).
* N-Acetyl-alpha-D-glucosamine 1-phosphate => UDP-N-acetyl-alpha-D-glucosamine. UTP + N-Acetyl-alpha-D-glucosamine 1-phosphate <=> Diphosphate + UDP-N-acetyl-alpha-D-glucosamine (R00416, EC 2.7.7.23). Catalysed by bifunctional UDP-N-acetylglucosamine pyrophosphorylase / glucosamine-1-phosphate N-acetyltransferase: glmU (EZV63_13940).

Name of this pathway: O-Antigen nucleotide sugar biosynthesis - Streptomyces sp. VN1
KEGG pathway strv00541
Class: Metabolism > Glycan biosynthesis and metabolism
